N-Glycan biosynthesis in an organism or community that the file does not name
Subsystem of GintestinalisAssemblageEP15 (maureencarey/paradigm), a genome-scale metabolic model of an organism or community that the file does not name. It holds 4 reactions and 5 genes.
The model file names no subsystems; reactions are grouped by the subsystem or pathway that their identifiers have in BiGG, VMH, KEGG or MetaCyc, so a group may be only a fragment of its pathway.

reaction | equation | compartment | EC | gene rule | PMID
UDP-GlcNAc:dolichyl-phosphate N-acetylglucosaminephosphotransferase | Dolichol phosphate C15H27O4P + 2 H+ + UDP-N-acetyl-D-glucosamine -> PP-Dol(-a1)GlcNAc + UMP | cytosol | - | GLP15_3183-t26_1-p1 | -
UDP-GlcNAc:dolichyl-pyrophosphoryl-GlcNAc GlcNAc transferase | PP-Dol(-a1)GlcNAc + UDP-N-acetyl-D-glucosamine -> PP-Dol(-a1)GlcNAc(4-b1)GlcNAc + H+ + UDP | cytosol | - | GLP15_1626-t26_1-p1 or GLP15_2161-t26_1-p1 | -
Dolichyl-phosphate beta-D-mannosyltransferase | Dolichol phosphate C15H27O4P + GDP-D-mannose -> Dolichyl phosphate D mannose + GDP | cytosol | - | GLP15_5222-t26_1-p1 | -
Alpha-1,3-mannosyltransferase (doldpglcnacglcnacmanman) | PP-Dol(-a1)GlcNAc(4-b1)GlcNAc(4-b1)Man + GDP-D-mannose -> PP-Dol(-a1)GlcNAc(4-b1)GlcNAc(4-b1)Man(3-a1)Man + GDP + H+ | cytosol | - | GLP15_2538-t26_1-p1 | -